One subsystem of AGORA2 Escherichia coli DH1, a genome-scale metabolic model of Escherichia coli DH1, version 2.01: 13 reactions and 13 genes.

reaction | equation | compartment | EC | gene rule | PMID
adenylsuccinate lyase | N6-(1,2-Dicarboxyethyl)-AMP <=> AMP + Fumarate | cytosol | 4.3.2.2 | (ECDH1ME8569_RS05710 or WP_000423744.1) or (ECDH1ME8569_RS05710 or WP_000423744.1) | -
adenylosuccinate lyase | (S)-2-[5-Amino-1-(5-phospho-D-ribosyl)imidazole-4-carboxamido]succinate <=> 5-Amino-1-(5-Phospho-D-ribosyl)imidazole-4-carboxamide + Fumarate | cytosol | 4.3.2.2 | (ECDH1ME8569_RS05710 or WP_000423744.1) or (ECDH1ME8569_RS05710 or WP_000423744.1) | -
Phosphoribosylaminoimidazolecarboxamide Formyltransferase | 10-Formyltetrahydrofolate + 5-Amino-1-(5-Phospho-D-ribosyl)imidazole-4-carboxamide <=> 5-Formamido-1-(5-phospho-D-ribosyl)imidazole-4-carboxamide + 5,6,7,8-Tetrahydrofolate | cytosol | 2.1.2.3 | 536056.3.4239_12.peg | -
IMP Cyclohydrolase | H2O + IMP <=> 5-Formamido-1-(5-phospho-D-ribosyl)imidazole-4-carboxamide | cytosol | 2.1.2.3, 3.5.4.10 | 536056.3.4239_12.peg | -
Glutamine Phosphoribosyldiphosphate Amidotransferase | L-glutamine + H2O + 5-Phospho-alpha-D-ribose 1-diphosphate => L-glutamate + Diphosphate + 5-Phospho-beta-D-ribosylamine | cytosol | 2.4.2.14 | 536056.3.1413.peg | -
phosphoribosylglycinamide synthetase | ATP + Glycine + 5-Phospho-beta-D-ribosylamine => ADP + N1-(5-Phospho-D-ribosyl)glycinamide + H+ + phosphate | cytosol | 6.3.4.13 | 536056.3.4240.peg | -
phosphoribosylglycinamide formyltransferase, irreversible | 10-Formyltetrahydrofolate + N1-(5-Phospho-D-ribosyl)glycinamide => N2-Formyl-N1-(5-phospho-D-ribosyl)glycinamide + H+ + 5,6,7,8-Tetrahydrofolate | cytosol | 2.1.2.2 | 536056.3.1230_3.peg | -
Phosphoribosylformylglycinamidine Synthase | ATP + N2-Formyl-N1-(5-phospho-D-ribosyl)glycinamide + L-glutamine + H2O => ADP + 2-(Formamido)-N1-(5-phospho-D-ribosyl)acetamidine + L-glutamate + H+ + phosphate | cytosol | 6.3.5.3 | 536056.3.1168_5_6.peg or 536056.3.1168_5_6.peg | -
phosphoribosylaminoimidazole synthase | ATP + 2-(Formamido)-N1-(5-phospho-D-ribosyl)acetamidine => ADP + 5-amino-1-(5-phospho-D-ribosyl)imidazole + 2 H+ + phosphate | cytosol | 6.3.3.1 | 536056.3.1231_8.peg | -
Phosphoribosylaminoimidazole carboxylase | 5-amino-1-(5-phospho-D-ribosyl)imidazole + ATP + Bicarbonate => 5-amino-1-(5-phospho-D-ribosyl)imidazole-4-carboxylate + ADP + H+ + phosphate | cytosol | 4.1.1.21 | 536056.3.3266_15.peg | -
phosphoribosylaminoimidazolesuccinocarboxamide synthase | 5-amino-1-(5-phospho-D-ribosyl)imidazole-4-carboxylate + L-aspartate + ATP => (S)-2-[5-Amino-1-(5-phospho-D-ribosyl)imidazole-4-carboxamido]succinate + ADP + H+ + phosphate | cytosol | 6.3.2.6 | 536056.3.1256_10.peg | -
GAR transformylase-T | ATP + Formate + N1-(5-Phospho-D-ribosyl)glycinamide => ADP + N2-Formyl-N1-(5-phospho-D-ribosyl)glycinamide + H+ + phosphate | cytosol | 2.1.2.- | WP_000173484.1 or ECDH1ME8569_RS09555 | -
Insosine Kinase | ATP + Inosine => ADP + H+ + IMP | cytosol | 2.7.1.73 | ECDH1ME8569_RS02460 | -

Genes: ECDH1ME8569_RS05710, WP_000423744.1, 536056.3.4239_12.peg, 536056.3.3266_15.peg, 536056.3.1230_3.peg, WP_000173484.1, ECDH1ME8569_RS09555, 536056.3.1413.peg, ECDH1ME8569_RS02460, 536056.3.4240.peg, 536056.3.1231_8.peg, 536056.3.1256_10.peg, 536056.3.1168_5_6.peg

Subsystem: Purine synthesis